L-ascorbate biosynthesis VI (engineered pathway) in an organism or community that the file does not name
Subsystem of bin.2 (chinnyy/Gapseq_sponge_MAGs), a genome-scale metabolic model of an organism or community that the file does not name. It holds 3 reactions and 1 gene.
The model file names no subsystems; reactions are grouped by the subsystem or pathway that their identifiers have in BiGG, VMH, KEGG or MetaCyc, so a group may be only a fragment of its pathway.

reaction | equation | compartment | EC | gene rule | PMID
2-dehydro-D-gluconate:NADP+ 2-oxidoreductase | NADP + 2-Dehydro-D-gluconate ⇌ H+ + NADPH + 2,5-diketo-D-gluconate | cytosol | 1.1.1.274 | contig_16_1690767_1690066 | -
2-dehydro-L-idonate:NADP+ 5-oxidoreductase | H+ + NADPH + 2,5-diketo-D-gluconate ⇌ NADP + 2-Dehydro-L-gulonate | cytosol | 1.1.1.274 | contig_16_1690767_1690066 | -
2-dehydro-L-idonate:NADP+ 5-oxidoreductase | NADP + 2-Dehydro-D-galactonate ⇌ H+ + NADPH + 2,5-diketo-D-gluconate | cytosol | 1.1.1.274 | contig_16_1690767_1690066 | -